One subsystem of Generated by homology with MetaCyc database (JunGeng/Microbiota-D3), a genome-scale metabolic model of an organism or community that the file does not name: 4 reactions and 6 genes.

reaction | equation | compartment | EC | gene rule | PMID
D-altronate dehydratase | D-altronate -> 2-dehydro-3-deoxy-D-gluconate + H2O | system | 4.2.1.7 | YP_007822753.1 | -
2-keto-3-deoxygluconate kinase;2-dehydro-3-deoxygluconokinase;2-keto-3-deoxy-gluconate kinase;2-dehydro-3-deoxy-D-gluconate kinase;2-dehydro-3-deoxygluconate kinase | 2-dehydro-3-deoxy-D-gluconate + ATP -> 2-dehydro-3-deoxy-D-gluconate 6-phosphate + ADP + H+ | system | 2.7.1.178, 2.7.1.45 | YP_007823148.1 or YP_007825068.1 | -
2-dehydro-3-deoxy-D-gluconate-6-phosphate aldolase;2-keto-3-deoxygluconate 6-phosphate aldolase;2-dehydro-3-deoxy-phosphogluconate aldolase;2-dehydro-3-deoxy-D-gluconate-6-phosphate D-glyceraldehyde-3-phosphate-lyase (pyruvate-forming) | 2-dehydro-3-deoxy-D-gluconate 6-phosphate -> D-glyceraldehyde 3-phosphate + pyruvate | system | 4.1.2.55, 4.1.2.14 | YP_007823149.1 or YP_007824527.1 | -
tagaturonate reductase | D-altronate + NAD+ <-> D-tagaturonate + NADH + H+ | system | 1.1.1.58 | YP_007822754.1 | -

Subsystem: D-galacturonate degradation I